One subsystem of AGORA2 Kocuria palustris PEL, a genome-scale metabolic model of Kocuria palustris PEL, version 2.01: 13 reactions and 16 genes.
Reactions are grouped by the subsystem they have in other AGORA2 strains.

- Aminoacetaldehyde + H2O + NAD+ <-> Glycine + 2 H+ + NADH in the cytoplasm. aldehyde dehydrogenase (aminoacetaldehyde, nad[c]) (EC 1.2.1.3), encoded by g.25806.CDS.2517 or g.25806.CDS.1187 or g.25806.CDS.2473.
- Acetyl-CoA + Carboxybiotin-carboxyl-carrier protein -> Holocarboxylase (biotin covalent bound to Lys residue of apoC) + Malonyl-CoA in the cytoplasm. Acetyl-CoA:carbon-dioxide ligase (ADP-forming) (EC 6.4.1.2), encoded by g.25806.CDS.1906 and g.25806.CDS.1906.
- CO2 + NADH + Succinyl-CoA -> 2-Oxoglutarate + CoA + NAD+ in the cytoplasm. 2-Oxogluterate synthase (EC 1.2.4.2, 1.8.1.4, 2.3.1.61), encoded by 1236550.3.peg.1584.
- D-Glyceraldehyde + H+ + NADH <-> Glycerol + NAD+ in the cytoplasm. alcohol dehydrogenase (glycerol) (EC 1.1.1.1), encoded by g.25806.CDS.510 or g.25806.CDS.2166 or g.25806.CDS.1098.
- glycerone + Phosphoenolpyruvate -> Dihydroxyacetone phosphate + Pyruvate in the cytoplasm. Dihydroxyacetone phosphotransferase (EC 2.7.1.121), encoded by g.25806.CDS.1664.
- H2O + Pyruvate + Ubiquinone-8 -> Acetate + CO2 + Ubiquinol-8 in the cytoplasm. pyruvate oxidase (EC 1.2.2.2), encoded by g.25806.CDS.715.
- Acetate + ATP <-> Acetyl phosphate + ADP in the cytoplasm. acetate kinase (EC 2.7.2.1), encoded by g.25806.CDS.360.
- Acetyl phosphate + H2O -> Acetate + H+ + phosphate in the cytoplasm. acylphosphatase (2) (EC 3.6.1.7), encoded by g.25806.CDS.602.
- Acetyl-CoA + phosphate <-> Acetyl phosphate + CoA in the cytoplasm. phosphotransacetylase (EC 2.3.1.8), encoded by g.25806.CDS.501.
- L-lactate -> Acetaldehyde + Formate in the cytoplasm. S lactate acetaldehyde lyase formate forming, encoded by g.25806.CDS.1313.
- 2 Ferricytochrome c + L-lactate -> 2 Ferrocytochrome C + 2 H+ + Pyruvate in the cytoplasm. L-Lactate dehydrogenase, irreversible, encoded by g.25806.CDS.1719 or g.25806.CDS.320.
- L-lactate + Ubiquinone-8 -> Pyruvate + Ubiquinol-8 in the cytoplasm. L-Lactate dehydrogenase (ubiquinone) (EC 1.1.2.3), encoded by g.25806.CDS.1719 or g.25806.CDS.320.
- L-lactate + Menaquinone 8 -> Menaquinol 8 + Pyruvate in the cytoplasm. L-Lactate dehydrogenase (menaquinone) (EC 1.1.2.3), encoded by g.25806.CDS.320 or g.25806.CDS.1719.

Subsystem: Pyruvate metabolism